BiGGr 562_45705: Reactions with no subsystem
Organism: Escherichia coli (genome 562.45705)
17 reactions and 30 genes.

reaction | equation | compartment | EC | gene rule | PMID
cyclic bis(3'->5')diguanylate 3'-guanylylhydrolase | Ecoli_panGEMs__C16463 + H2O => pGpG(3-) | cytosol | - | ((((((OOMANIEK_03589 and OOMANIEK_02331) and OOMANIEK_04074) and OOMANIEK_04441) and OOMANIEK_00289) and OOMANIEK_00871) and OOMANIEK_01823) and OOMANIEK_02781 | -
S-adenosyl-L-methionine:tRNA 5-(aminomethyl)-2-thiouridylate N-methyltransferase | Ecoli_panGEMs__C11478 + (S)-S-adenosyl-L-methionine => Ecoli_panGEMs__C04728 + S-adenosyl-L-homocysteine zwitterion | cytosol | - | OOMANIEK_04278 | -
6-carboxy-5,6,7,8-tetrahydropterin ammonia-lyase | Ecoli_panGEMs__cph4 => Ecoli_panGEMs__nh4 + 7-carboxylato-7-deazaguanine | cytosol | - | OOMANIEK_04814 | -
acyl-CoA:L-glutamine N-acyltransferase | Ecoli_panGEMs__acoa + L-glutamine => Ecoli_panGEMs__C02716 + coenzyme A(4-) | cytosol | - | OOMANIEK_04888 | -
N4-acetylcytidine amidohydrolase | Ecoli_panGEMs__C22293 + H2O => acetate + cytidine | cytosol | - | OOMANIEK_04955 | -
peptidylproline cis-trans-isomerase | Ecoli_panGEMs__C03798 => Ecoli_panGEMs__C03633 | cytosol | - | ((((OOMANIEK_00102 and OOMANIEK_00119) and OOMANIEK_00499) and OOMANIEK_01082) and OOMANIEK_01343) and OOMANIEK_01888 | -
ferrocytochrome-c:hydrogen-peroxide oxidoreductase | 2 Ecoli_panGEMs__focytcc553 + Ecoli_panGEMs__h2o2 => 2 Ecoli_panGEMs__ficytc + 2 H2O | cytosol | - | OOMANIEK_00278 | -
acetyl-CoA:L-phenylalanine N-acetyltransferase | acetyl-CoA(4-) + L-phenylalanine zwitterion => Ecoli_panGEMs__C03519 + coenzyme A(4-) | cytosol | - | OOMANIEK_00197 | -
selenophosphate:O-phospho-L-seryl-tRNASec selenium transferase | Ecoli_panGEMs__C16638 + Selenophosphate + H2O => Ecoli_panGEMs__sectrna + 2 phosphate | cytosol | - | OOMANIEK_00690 | -
[Wnt]-O-(9Z)-hexadec-9-enoyl-L-serine acylhydrolase | Ecoli_panGEMs__C21171 + H2O => Ecoli_panGEMs__C08362 + Ecoli_panGEMs__C21172 | cytosol | - | OOMANIEK_01064 and OOMANIEK_02101 | -
dolichyl beta-D-glucosyl-phosphate:alpha-D-Glc-(1->3)-alpha-D-Glc-(1->3)-alpha-D-Man-(1->2)-alpha-D-Man-(1->2)-alpha-D-Man-(1->3)-[alpha-D-Man-(1->2)-alpha-D-Man-(1->3)-[alpha-D-Man-(1->2)-alpha-D-Man-(1->6)]-alpha-D-Man-(1->6)]-beta-D-Man-(1->4)-beta-D-GlcNAc-(1->4)-alpha-D-GlcNAc-diphosphodolichol alpha-1,2-glucosyltransferase (configuration-retaining) | Ecoli_panGEMs__G10599 + Ecoli_panGEMs__G10618 => Ecoli_panGEMs__G00008 + Ecoli_panGEMs__G10622 | cytosol | - | OOMANIEK_01724 | -
CDP-diacylglycerol:phosphatidylglycerol diacylglycerolphosphotransferase (CMP-forming) | Ecoli_panGEMs__cdpdag_cho + Ecoli_panGEMs__pglyc_cho => Ecoli_panGEMs__clpn_cho + cytidine 5'-monophosphate(2-) | cytosol | - | OOMANIEK_02598 | -
glyceraldehyde-3-phosphate dehydrogenase | glyceraldehyde 3-phosphate(2-) + NAD(1-) + phosphate <=> 3-phosphonato-D-glyceroyl phosphate(4-) + hydron + NADH(2-) | cytosol | - | OOMANIEK_03254 | -
ATP:L-threonyl,HCO3- adenylyltransferase | Ecoli_panGEMs__h2co3 + ATP(4-) + hydron + L-threonine zwitterion => Ecoli_panGEMs__C20641 + H2O + diphosphate(3-) | cytosol | - | OOMANIEK_00051 | -
L-threonylcarbamoyladenylate:adenine37 in tRNA N6-L-threonylcarbamoyltransferase | Ecoli_panGEMs__C17324 + Ecoli_panGEMs__C20641 => Ecoli_panGEMs__C20751 + adenosine 5'-monophosphate(2-) | cytosol | - | OOMANIEK_05132 | -
glutathione gamma-glutamyl cyclotransferase (5-oxo-L-proline producing) | glutathionate(1-) => Ecoli_panGEMs__5oxpro + L-cysteinylglycine zwitterion | cytosol | - | OOMANIEK_02835 | -
2-O-(alpha-D-mannosyl)-3-phosphoglycerate phosphohydrolase | Ecoli_panGEMs__C11516 + H2O => Ecoli_panGEMs__manglyc + phosphate | cytosol | - | OOMANIEK_03808 | -

Genes: OOMANIEK_03589, OOMANIEK_02331, OOMANIEK_04074, OOMANIEK_04441, OOMANIEK_00289, OOMANIEK_00871, OOMANIEK_01823, OOMANIEK_02781, OOMANIEK_04278, OOMANIEK_04814, OOMANIEK_04888, OOMANIEK_04955, OOMANIEK_05132, OOMANIEK_00051, OOMANIEK_00102, OOMANIEK_00119, OOMANIEK_00499, OOMANIEK_01082, OOMANIEK_01343, OOMANIEK_01888, OOMANIEK_00278, OOMANIEK_00197, OOMANIEK_00690, OOMANIEK_01064, OOMANIEK_02101, OOMANIEK_01724, OOMANIEK_02598, OOMANIEK_03254, OOMANIEK_02835, OOMANIEK_03808